# Other glycan degradation - Streptococcus pneumoniae INV104 (serotype 1)
KEGG pathway sni00511
Organism: Streptococcus pneumoniae INV104 (serotype 1) (Prokaryotes > Bacteria > Bacilli > Streptococcus)
The steps and any description are KEGG's general ones. This genome's genes are matched to them by orthology.
Class: Metabolism > Glycan biosynthesis and metabolism

Genes:
* nanA (INV104_14420): sialidase A (neuraminidase A) [K01186; EC 3.2.1.18]
* nanB (INV104_14370): sialidase B precursor (neuraminidase B) [K01186; EC 3.2.1.18]
* INV104_07470: putative sialidase (neuraminidase) [K01186; EC 3.2.1.18]
* bgaA (INV104_05400): putative surface anchored beta-galactosidase [K01190; EC 3.2.1.23]
* strH (INV104_00480): beta-N-acetylhexosaminidase precursor (ec 3.2.1.52) (sortase-sorted) [K12373; EC 3.2.1.52]
* gcnA (INV104_18480): N-acetyl-beta-D-glucosaminidase [K12373; EC 3.2.1.52]
* INV104_18500: putative glycosyl hydrolase [K01191; EC 3.2.1.24]
* lytB (INV104_08260): putative endo-beta-N-acetylglucosaminidase [K23989; EC 3.2.1.96]
* INV104_18530: putative fucosidase [K01206; EC 3.2.1.51]
* INV104_14070: conserved hypothetical protein [K15923; EC 3.2.1.51]
* INV104_18640: conserved hypothetical protein [K15923; EC 3.2.1.51]
